AGORA2 Clostridioides difficile 050 P50 2011: Peptide metabolism
Organism: Clostridioides difficile 050 P50 2011
18 reactions and 7 genes.

1. Hydrolysis of L-alanyl-L-aspartate, EC 3.4.11.23
   L-alanyl-L-aspartate + H2O <=> L-alanine + L-aspartate  (cytosol)
   Genes: (HMPREF1123_RS00195 or HMPREF1123_RS15290) or HMPREF1123_RS03480 or (HMPREF1123_RS08210 or HMPREF1123_RS17480 or HMPREF1123_RS07475) or HMPREF1123_RS12370

2. Hydrolysis of L-alanyl-L-glutamine, EC 3.4.11.23
   L-alanyl-L-glutamine + H2O <=> L-alanine + L-glutamine  (cytosol)
   Genes: (HMPREF1123_RS15290 or HMPREF1123_RS00195) or HMPREF1123_RS03480 or (HMPREF1123_RS08210 or HMPREF1123_RS07475 or HMPREF1123_RS17480) or HMPREF1123_RS12370

3. Hydrolysis of L-alanyl-L-glutamate, EC 3.4.11.23
   L-alanyl-L-glutamate + H2O <=> L-alanine + L-glutamate  (cytosol)
   Genes: (HMPREF1123_RS00195 or HMPREF1123_RS15290) or HMPREF1123_RS03480 or (HMPREF1123_RS08210 or HMPREF1123_RS07475 or HMPREF1123_RS17480) or HMPREF1123_RS12370

4. Hydrolysis of L-alanylglycine, EC 3.4.11.23
   L-alanylglycine + H2O <=> L-alanine + Glycine  (cytosol)
   Genes: (HMPREF1123_RS15290 or HMPREF1123_RS00195) or HMPREF1123_RS03480 or (HMPREF1123_RS08210 or HMPREF1123_RS17480 or HMPREF1123_RS07475) or HMPREF1123_RS12370

5. Hydrolysis of L-alanyl-L-histidine, EC 3.4.11.23
   L-alanyl-L-histidine + H2O <=> L-alanine + L-histidine  (cytosol)
   Genes: (HMPREF1123_RS15290 or HMPREF1123_RS00195) or HMPREF1123_RS03480 or (HMPREF1123_RS17480 or HMPREF1123_RS07475 or HMPREF1123_RS08210) or HMPREF1123_RS12370

6. Hydrolysis of L-alanyl-L-leucine, EC 3.4.11.23
   L-alanyl-L-leucine + H2O <=> L-alanine + L-leucine  (cytosol)
   Genes: (HMPREF1123_RS15290 or HMPREF1123_RS00195) or HMPREF1123_RS03480 or (HMPREF1123_RS08210 or HMPREF1123_RS17480 or HMPREF1123_RS07475) or HMPREF1123_RS12370

7. Hydrolysis of L-alanyl-L-threonine, EC 3.4.11.23
   L-alanyl-L-threonine + H2O <=> L-alanine + L-threonine  (cytosol)
   Genes: (HMPREF1123_RS00195 or HMPREF1123_RS15290) or HMPREF1123_RS03480 or (HMPREF1123_RS07475 or HMPREF1123_RS17480 or HMPREF1123_RS08210) or HMPREF1123_RS12370

8. Hydrolysis of L-methionyl-L-alanine, EC 3.4.11.23
   H2O + L-methionyl-L-alanine <=> L-alanine + L-methionine  (cytosol)
   Genes: (HMPREF1123_RS15290 or HMPREF1123_RS00195) or HMPREF1123_RS03480 or (HMPREF1123_RS17480 or HMPREF1123_RS07475 or HMPREF1123_RS08210) or HMPREF1123_RS12370

9. Hydrolysis of Glycyl-L-methionine, EC 3.4.11.23
   Glycyl-L-methionine + H2O <=> Glycine + L-methionine  (cytosol)
   Genes: (HMPREF1123_RS15290 or HMPREF1123_RS00195) or HMPREF1123_RS03480 or (HMPREF1123_RS08210 or HMPREF1123_RS07475 or HMPREF1123_RS17480) or HMPREF1123_RS12370

10. Hydrolysis of Glycyl-L-asparagine, EC 3.4.11.23
   Glycyl-L-asparagine + H2O <=> L-asparagine + Glycine  (cytosol)
   Genes: (HMPREF1123_RS00195 or HMPREF1123_RS15290) or HMPREF1123_RS03480 or (HMPREF1123_RS08210 or HMPREF1123_RS07475 or HMPREF1123_RS17480) or HMPREF1123_RS12370

11. Hydrolysis of Glycyl-L-aspartate, EC 3.4.11.23
   Glycyl-L-aspartate + H2O <=> L-aspartate + Glycine  (cytosol)
   Genes: (HMPREF1123_RS15290 or HMPREF1123_RS00195) or HMPREF1123_RS03480 or (HMPREF1123_RS08210 or HMPREF1123_RS17480 or HMPREF1123_RS07475) or HMPREF1123_RS12370

12. Hydrolysis of Glycyl-L-glutamine, EC 3.4.11.23
   Glycyl-L-glutamine + H2O <=> L-glutamine + Glycine  (cytosol)
   Genes: (HMPREF1123_RS00195 or HMPREF1123_RS15290) or HMPREF1123_RS03480 or (HMPREF1123_RS17480 or HMPREF1123_RS07475 or HMPREF1123_RS08210) or HMPREF1123_RS12370

13. Hydrolysis of Glycyl-L-glutamate, EC 3.4.11.23
   Glycyl-L-glutamate + H2O <=> L-glutamate + Glycine  (cytosol)
   Genes: (HMPREF1123_RS15290 or HMPREF1123_RS00195) or HMPREF1123_RS03480 or (HMPREF1123_RS08210 or HMPREF1123_RS07475 or HMPREF1123_RS17480) or HMPREF1123_RS12370

14. Hydrolysis of Glycylleucine, EC 3.4.11.2
   Glycylleucine + H2O <=> Glycine + L-leucine  (cytosol)
   Genes: (HMPREF1123_RS00195 or HMPREF1123_RS15290) or HMPREF1123_RS03480 or (HMPREF1123_RS08210 or HMPREF1123_RS07475 or HMPREF1123_RS17480) or HMPREF1123_RS12370

15. Hydrolysis of Glycylphenylalanine, EC 3.4.11.2
   Glycylphenylalanine + H2O <=> Glycine + L-phenylalanine  (cytosol)
   Genes: (HMPREF1123_RS15290 or HMPREF1123_RS00195) or HMPREF1123_RS03480 or (HMPREF1123_RS08210 or HMPREF1123_RS17480 or HMPREF1123_RS07475) or HMPREF1123_RS12370

16. Hydrolysis of Prolylglycine, EC 3.4.13.18
   Glycylproline + H2O <=> Glycine + L-proline  (cytosol)
   Genes: (HMPREF1123_RS15290 or HMPREF1123_RS00195) or HMPREF1123_RS03480 or (HMPREF1123_RS07475 or HMPREF1123_RS17480 or HMPREF1123_RS08210) or HMPREF1123_RS12370

17. Hydrolysis of Glycyl-L-tyrosine, EC 3.4.11.23
   Glycyl-L-tyrosine + H2O <=> Glycine + L-tyrosine  (cytosol)
   Genes: (HMPREF1123_RS15290 or HMPREF1123_RS00195) or HMPREF1123_RS03480 or (HMPREF1123_RS08210 or HMPREF1123_RS07475 or HMPREF1123_RS17480) or HMPREF1123_RS12370

18. Gly-Cys aminopeptidase
   Gly-Cys + H2O => L-cysteine + Glycine  (cytosol)
   Genes: (HMPREF1123_RS00195 or HMPREF1123_RS15290) or HMPREF1123_RS03480 or (HMPREF1123_RS07475 or HMPREF1123_RS17480 or HMPREF1123_RS08210) or HMPREF1123_RS12370

Genes: HMPREF1123_RS00195, HMPREF1123_RS15290, HMPREF1123_RS03480, HMPREF1123_RS08210, HMPREF1123_RS17480, HMPREF1123_RS07475, HMPREF1123_RS12370